# De Novo Triacylglycerol Biosynthesis TG(a-25:0/i-14:0/i-17:0) (SMP0039338, PW040242)

Organism: Homo sapiens
Category: Metabolic

## Summary
A triglyceride (TG, triacylglycerol, TAG, or triacylglyceride) is an ester derived from glycerol and three fatty acids. Triglycerides are the main constituents of body fat in humans and other animals, as well as vegetable fat. They are also present in the blood to enable the bidirectional transference of adipose fat and blood glucose from the liver, and are a major component of human skin oils. (Wikipedia) De novo biosynthesis of triglycerides is also known as the phosphatidic acid pathway, and it is mainly associated with the liver and adipose tissue. All membrane-localized enzymes are coloured dark green in the image. First, dihydroxyacetone phosphate (or glycerone phosphate) from glycolysis is used by the cytosolic enzyme glycerol-3-phosphate dehydrogenase [NAD(+)] to synthesize sn-glycerol 3-phosphate. Second, the mitochondrial outer membrane enzyme glycerol-3-phosphate acyltransferase esterifies an acyl-group to the sn-1 position of sn-glycerol 3-phosphate to form 1-acyl-sn-glycerol 3-phosphate (lysophosphatidic acid or LPA). The next three steps are localized to the endoplasmic reticulum membrane. The enzyme 1-acyl-sn-glycerol-3-phosphate acyltransferase converts LPA into phosphatidic acid (1,2-diacyl-sn-glycerol 3-phosphate) by esterifying an acyl-group to the sn-2 position of the glycerol backbone. Next, magnesium-dependent phosphatidate phosphatase catalyzes the conversion of phosphatidic acid into diacylglycerol. Last, the enzyme diacylglycerol O-acyltransferase synthesizes triacylglycerol from diacylglycerol and a fatty acyl-CoA.

## Proteins
Glycerol-3-phosphate acyltransferase 1, mitochondrial (GPAM, Q9HCL2); Glycerol-3-phosphate dehydrogenase [NAD(+)], cytoplasmic (GPD1, P21695); 1-acyl-sn-glycerol-3-phosphate acyltransferase alpha (AGPAT1, Q99943); Diacylglycerol O-acyltransferase 1 (DGAT1, O75907); Phosphatidate phosphatase LPIN1 (LPIN1, Q14693)

## Metabolites
Anteisopentacosanoyl-CoA; Coenzyme A; DG(a-25:0/i-14:0/0:0); Dihydroxyacetone phosphate; Glycerol 3-phosphate; Hydrogen Ion; Isoheptadecanoyl-CoA; Isotetradecanoyl-CoA; LPA(a-25:0/0:0); NAD; NADH; PA(a-25:0/i-14:0); Phosphate; TG(a-25:0/i-14:0/i-17:0); Water

## Reactions
1. NADH + Dihydroxyacetone phosphate + Hydrogen Ion => NAD + Glycerol 3-phosphate; catalyst: Glycerol-3-phosphate dehydrogenase [NAD(+)], cytoplasmic (GPD1)
2. Anteisopentacosanoyl-CoA + Glycerol 3-phosphate => Coenzyme A + LPA(a-25:0/0:0); catalyst: Glycerol-3-phosphate acyltransferase 1, mitochondrial (GPAM)
3. LPA(a-25:0/0:0) + Isotetradecanoyl-CoA => Coenzyme A + PA(a-25:0/i-14:0); catalyst: 1-acyl-sn-glycerol-3-phosphate acyltransferase alpha (AGPAT1)
4. Water + PA(a-25:0/i-14:0) => DG(a-25:0/i-14:0/0:0) + Phosphate; catalyst: Phosphatidate phosphatase LPIN1 (LPIN1)
5. DG(a-25:0/i-14:0/0:0) + Isoheptadecanoyl-CoA => Coenzyme A + TG(a-25:0/i-14:0/i-17:0); catalyst: Diacylglycerol O-acyltransferase 1 (DGAT1)

## Linked pathways
Glycolysis via Dihydroxyacetone phosphate

## References
PMID 18238778, PMID 21873652, PMID 16214399, PMID 8944226, PMID 24549054, PMID 7772607, PMID 14702039, PMID 17974005